Cardiolipin Biosynthesis CL(i-12:0/14:0/i-21:0/22:0) (SMP0676135)

Organism: Rattus norvegicus
Category: Metabolite Pathway / Metabolic
Propagated by homology from SMP0231248

Summary
Cardiolipin (CL) is an important component of the inner mitochondrial membrane where it constitutes about 20% of the total lipid composition. It is essential for the optimal function of numerous enzymes that are involved in mitochondrial energy metabolism (Wikipedia). Cardiolipin biosynthesis occurs mainly in the mitochondria, but there also exists an alternative synthesis route for CDP-diacylglycerol that takes place in the endoplasmic reticulum. This second route may supplement this pathway. All membrane-localized enzymes are coloured dark green in the image. First, dihydroxyacetone phosphate (or glycerone phosphate) from glycolysis is used by the cytosolic enzyme glycerol-3-phosphate dehydrogenase [NAD(+)] to synthesize sn-glycerol 3-phosphate. Second, the mitochondrial outer membrane enzyme glycerol-3-phosphate acyltransferase esterifies an acyl-group to the sn-1 position of sn-glycerol 3-phosphate to form 1-acyl-sn-glycerol 3-phosphate (lysophosphatidic acid or LPA). Third, the enzyme 1-acyl-sn-glycerol-3-phosphate acyltransferase converts LPA into phosphatidic acid (PA or 1,2-diacyl-sn-glycerol 3-phosphate) by esterifying an acyl-group to the sn-2 position of the glycerol backbone. PA is then transferred to the inner mitochondrial membrane to continue cardiolipin synthesis. Fourth, magnesium-dependent phosphatidate cytidylyltransferase catalyzes the conversion of PA into CDP-diacylglycerol. Fifth, CDP-diacylglycerol--glycerol-3-phosphate 3-phosphatidyltransferase synthesizes phosphatidylglycerophosphate (PGP). Sixth, phosphatidylglycerophosphatase and protein-tyrosine phosphatase dephosphorylates PGP to form phosphatidylglycerol (PG). Last, cardiolipin synthase catalyzes the synthesis of cardiolipin by transferring a phosphatidyl group from a second CDP-diacylglycerol to PG. It requires a divalent metal cation cofactor.

References
PMID 15057822, PMID 22673903, PMID 15489334, PMID 15632090